Anaplerotic Reactions in Salmonella enterica subsp enterica serovar Typhi str CT18
Subsystem of EMBL GEMs Salmonella enterica subsp enterica serovar Typhi str CT18, a genome-scale metabolic model of Salmonella enterica subsp enterica serovar Typhi str CT18. It holds 8 reactions and 9 genes.
The model file names no subsystems; reactions are grouped by the subsystem or pathway that their identifiers have in BiGG, VMH, KEGG or MetaCyc, so a group may be only a fragment of its pathway.

reaction | equation | compartment | EC | gene rule | PMID
ICL: Isocitrate lyase | Isocitrate -> Glyoxylate + Succinate | cytosol | 4.1.3.1 | NP_458504.1 | -
MALS: Malate synthase | Acetyl-CoA + Glyoxylate + H2O -> Coenzyme A + H+ + L-Malate | cytosol | 2.3.3.9 | NP_458503.1 | -
ME1: Malic enzyme (NAD) | L-Malate + Nicotinamide adenine dinucleotide -> CO2 + Nicotinamide adenine dinucleotide - reduced + Pyruvate | cytosol | 1.1.1.39 | NP_455924.3 | -
ME2: Malic enzyme (NADP) | L-Malate + Nicotinamide adenine dinucleotide phosphate -> CO2 + Nicotinamide adenine dinucleotide phosphate - reduced + Pyruvate | cytosol | 1.1.1.40 | NP_457006.1 | -
PPA: Inorganic diphosphatase | H2O + Diphosphate -> H+ + 2 Phosphate | cytosol | 3.6.1.1 | NP_457037.1 or NP_457316.1 or NP_458851.1 | -
PPA2: Inorganic triphosphatase | H2O + Inorganic triphosphate -> H+ + Phosphate + Diphosphate | cytosol | 3.6.1.25 | NP_457037.1 or NP_457316.1 | -
PPC: Phosphoenolpyruvate carboxylase | CO2 + H2O + Phosphoenolpyruvate -> H+ + Oxaloacetate + Phosphate | cytosol | 4.1.1.31 | NP_457940.1 | -
PPCK: Phosphoenolpyruvate carboxykinase | ATP + Oxaloacetate -> ADP + CO2 + Phosphoenolpyruvate | cytosol | 4.1.1.49 | NP_458404.1 | -